# Cysteine and methionine metabolism - Paenibacillus sp. FSL R5-0345
KEGG pathway paef00270
Organism: Paenibacillus sp. FSL R5-0345 (Prokaryotes > Bacteria > Bacilli > Paenibacillus)
Derived from the reference map by orthology, which does not show that the pathway is active here.
Class: Metabolism > Amino acid metabolism

Cysteine and methionine are sulfur-containing amino acids. Cysteine is synthesized from serine through different pathways in different organism groups. In bacteria and plants, cysteine is converted from serine (via acetylserine) by transfer of hydrogen sulfide. In animals, methionine-derived homocysteine is used as sulfur source and its condensation product with serine (cystathionine) is converted to cysteine. Cysteine is metabolized to pyruvate in multiple routes. Methionine is an essential amino acid, which animals cannot synthesize. In bacteria and plants, methionine is synthesized from aspartate. S-Adenosylmethionine (SAM), synthesized from methionine and ATP, is a methyl group donor in many important transfer reactions including DNA methylation for regulation of gene expression. SAM may also be used to regenerate methionine in the methionine salvage pathway.

Methionine biosynthesis, aspartate => homoserine => methionine (module M00017, complete in this genome):
1. L-Aspartate => 4-Phospho-L-aspartate. ATP + L-Aspartate <=> ADP + 4-Phospho-L-aspartate (R00480, EC 2.7.2.4). Catalysed by aspartate kinase: R50345_21635, R50345_18555.
2. 4-Phospho-L-aspartate => L-Aspartate 4-semialdehyde. L-Aspartate 4-semialdehyde + Orthophosphate + NADP+ <=> 4-Phospho-L-aspartate + NADPH + H+ (R02291, EC 1.2.1.11). Catalysed by aspartate-semialdehyde dehydrogenase: R50345_12915.
3. L-Aspartate 4-semialdehyde <=> L-Homoserine. L-Homoserine + NAD+ <=> L-Aspartate 4-semialdehyde + NADH + H+ (R01773, EC 1.1.1.3). Catalysed by homoserine dehydrogenase: R50345_24170. Alternatively: L-Homoserine + NADP+ <=> L-Aspartate 4-semialdehyde + NADPH + H+ (R01775, EC 1.1.1.3). Catalysed by homoserine dehydrogenase: R50345_24170.
4. L-Homoserine <=> O-Succinyl-L-homoserine. Succinyl-CoA + L-Homoserine <=> CoA + O-Succinyl-L-homoserine (R01777, EC 2.3.1.46). Catalysed by homoserine O-succinyltransferase/O-acetyltransferase: R50345_08530.
5. O-Succinyl-L-homoserine => L-Cystathionine. O-Succinyl-L-homoserine + L-Cysteine <=> L-Cystathionine + Succinate (R03260, EC 2.5.1.48). Catalysed by cystathionine gamma-synthase: R50345_08535.
6. From the product of step 3: L-Homoserine => O-Phospho-L-homoserine. ATP + L-Homoserine <=> ADP + O-Phospho-L-homoserine (R01771, EC 2.7.1.39). Catalysed by homoserine kinase: R50345_24165.
7. O-Phospho-L-homoserine => L-Cystathionine. Reaction R13363. No gene is listed for this step.
8. L-Cystathionine => L-Homocysteine. L-Cystathionine + H2O <=> L-Homocysteine + Ammonia + Pyruvate (R01286, EC 4.4.1.13). Catalysed by cysteine-S-conjugate beta-lyase: R50345_01990, R50345_10410.
9. L-Homocysteine => L-Methionine. 5-Methyltetrahydrofolate + L-Homocysteine <=> Tetrahydrofolate + L-Methionine (R00946, EC 2.1.1.13). Catalysed by 5-methyltetrahydrofolate--homocysteine methyltransferase: R50345_17020; methionine synthase / methylenetetrahydrofolate reductase (NADH): R50345_12530. Alternatively: 5-Methyltetrahydropteroyltri-L-glutamate + L-Homocysteine <=> Tetrahydropteroyltri-L-glutamate + L-Methionine (R04405, EC 2.1.1.14). Catalysed by 5-methyltetrahydropteroyltriglutamate--homocysteine methyltransferase: R50345_21925.

Cysteine biosynthesis, serine => cysteine (module M00021, complete in this genome):
1. L-Serine <=> O-Acetyl-L-serine. L-Serine + Acetyl-CoA <=> O-Acetyl-L-serine + CoA (R00586, EC 2.3.1.30). Catalysed by serine O-acetyltransferase: R50345_10010, R50345_28020.
2. O-Acetyl-L-serine + Hydrogen sulfide => L-Cysteine. O-Acetyl-L-serine + Hydrogen sulfide <=> L-Cysteine + Acetate (R00897, EC 2.5.1.47). Catalysed by cysteine synthase: R50345_14435, R50345_00395, R50345_11845.

Methionine degradation (module M00035, partly present):
1. L-Methionine => S-Adenosyl-L-methionine. Orthophosphate + Diphosphate + S-Adenosyl-L-methionine <=> ATP + L-Methionine + H2O (R00177, EC 2.5.1.6). Catalysed by S-adenosylmethionine synthetase: R50345_28660.
2. S-Adenosyl-L-methionine => S-Adenosyl-L-homocysteine. Reaction R04858. No gene is listed for this step.
3. S-Adenosyl-L-homocysteine => L-Homocysteine. S-Adenosyl-L-homocysteine + H2O <=> Adenosine + L-Homocysteine (R00192, EC 3.13.2.1). Catalysed by adenosylhomocysteinase: R50345_23130.
4. L-Serine + L-Homocysteine => L-Cystathionine. Reaction R01290. No gene is listed for this step.

Further reactions:
S-Adenosylmethioninamine => 5'-Methylthioadenosine. S-Adenosylmethioninamine + Putrescine <=> 5'-Methylthioadenosine + Spermidine (R01920, EC 2.5.1.16). Catalysed by spermidine synthase: R50345_04060.
5'-Methylthioadenosine => 5-Methylthio-D-ribose. 5'-Methylthioadenosine + H2O <=> Adenine + 5-Methylthio-D-ribose (R01401, EC 3.2.2.9). Catalysed by adenosylhomocysteine nucleosidase: R50345_12380.
5'-Methylthioadenosine => S-Methyl-5-thio-D-ribose 1-phosphate. 5'-Methylthioadenosine + Orthophosphate <=> Adenine + S-Methyl-5-thio-D-ribose 1-phosphate (R01402, EC 2.4.2.28). Catalysed by purine-nucleoside/S-methyl-5'-thioadenosine phosphorylase / adenosine deaminase: R50345_23025.
S-Adenosyl-L-homocysteine => S-Ribosyl-L-homocysteine. S-Adenosyl-L-homocysteine + H2O <=> S-Ribosyl-L-homocysteine + Adenine (R00194, EC 3.2.2.9). Catalysed by adenosylhomocysteine nucleosidase: R50345_12380.
Methanethiol => L-Methionine. O-Acetyl-L-homoserine + Methanethiol <=> L-Methionine + Acetate (R00651, EC 2.5.1.49). Catalysed by O-acetylhomoserine (thiol)-lyase: R50345_26835.
5'-Methylthioadenosine => 5'-S-Methyl-5'-thioinosine. 5'-Methylthioadenosine + H2O <=> 5'-S-Methyl-5'-thioinosine + Ammonia (R09660, EC 3.5.4.31). Catalysed by 5-methylthioadenosine/S-adenosylhomocysteine deaminase: R50345_25400, R50345_20565.
S-Inosyl-L-homocysteine => S-Adenosyl-L-homocysteine. S-Adenosyl-L-homocysteine + H2O <=> S-Inosyl-L-homocysteine + Ammonia (R00193, EC 3.5.4.28). Catalysed by 5-methylthioadenosine/S-adenosylhomocysteine deaminase: R50345_25400, R50345_20565.
L-Homoserine => O-Acetyl-L-homoserine. Acetyl-CoA + L-Homoserine <=> CoA + O-Acetyl-L-homoserine (R01776, EC 2.3.1.31). Catalysed by homoserine O-succinyltransferase/O-acetyltransferase: R50345_08530.
O-Acetyl-L-homoserine => L-Homocysteine. O-Acetyl-L-homoserine + Hydrogen sulfide <=> L-Homocysteine + Acetate (R01287, EC 2.5.1.49). Catalysed by O-acetylhomoserine (thiol)-lyase: R50345_26835.
O-Acetyl-L-homoserine => L-Homocysteine. O-Acetyl-L-homoserine + Thiosulfate + Thioredoxin + H+ <=> L-Homocysteine + Sulfite + Thioredoxin disulfide + Acetate (R02026). Catalysed by cystathionine gamma-synthase: R50345_08535; O-acetylhomoserine (thiol)-lyase: R50345_26835.
O-Acetyl-L-homoserine => L-Cystathionine. O-Acetyl-L-homoserine + L-Cysteine <=> L-Cystathionine + Acetate (R03217, EC 2.5.1.48). Catalysed by cystathionine gamma-synthase: R50345_08535.
O-Succinyl-L-homoserine => 2-Oxobutanoate. O-Succinyl-L-homoserine + H2O <=> 2-Oxobutanoate + Succinate + Ammonia (R00999, EC 2.5.1.48). Catalysed by cystathionine gamma-synthase: R50345_08535.
2-Oxobutanoate <=> (S)-2-Aminobutanoate. (S)-2-Aminobutanoate + 2-Oxoglutarate <=> 2-Oxobutanoate + L-Glutamate (R10991, EC 2.6.1.42). Catalysed by branched-chain amino acid aminotransferase: R50345_24155.
(S)-2-Aminobutanoate => gamma-L-Glutamyl-L-2-aminobutyrate. ATP + L-Glutamate + (S)-2-Aminobutanoate <=> ADP + Orthophosphate + gamma-L-Glutamyl-L-2-aminobutyrate (R10993, EC 6.3.2.2). Catalysed by glutamate---cysteine ligase: R50345_03815.
2-Oxobutanoate <=> (S)-2-Aminobutanoate. L-Alanine + 2-Oxobutanoate <=> Pyruvate + (S)-2-Aminobutanoate (R10992, EC 2.6.1.44). Catalysed by alanine-glyoxylate transaminase / (R)-3-amino-2-methylpropionate-pyruvate transaminase: R50345_02405.
O-Succinyl-L-homoserine => L-Homocysteine. O-Succinyl-L-homoserine + Hydrogen sulfide <=> L-Homocysteine + Succinate (R01288, EC 2.5.1.48). Catalysed by cystathionine gamma-synthase: R50345_08535.
L-Cysteine <=> Pyruvate. L-Cysteine + H2O <=> Hydrogen sulfide + Pyruvate + Ammonia (R00782, EC 4.4.1.13). Catalysed by cysteine-S-conjugate beta-lyase: R50345_01990, R50345_10410.
Mercaptopyruvate => 3-Mercaptolactate. 3-Mercaptolactate + NAD+ <=> Mercaptopyruvate + NADH + H+ (R03104, EC 1.1.1.27). Catalysed by L-lactate dehydrogenase: R50345_16625, ldh (R50345_02085).
Mercaptopyruvate => Pyruvate. Mercaptopyruvate + Thioredoxin <=> Hydrogen sulfide + Pyruvate + Thioredoxin disulfide (R03105, EC 2.8.1.2). Catalysed by thiosulfate/3-mercaptopyruvate sulfurtransferase: R50345_13470.
L-Cystine => Thiocysteine. L-Cystine + H2O <=> Pyruvate + Ammonia + Thiocysteine (R02408, EC 4.4.1.13). Catalysed by cysteine-S-conjugate beta-lyase: R50345_01990, R50345_10410.
L-Serine => Dehydroalanine. L-Serine <=> Dehydroalanine + H2O (R00590, EC 4.3.1.17). Catalysed by L-serine dehydratase: R50345_02210, R50345_02215.
O-Phospho-L-serine <=> 3-Phosphonooxypyruvate. O-Phospho-L-serine + 2-Oxoglutarate <=> 3-Phosphonooxypyruvate + L-Glutamate (R04173, EC 2.6.1.52). Catalysed by phosphoserine aminotransferase: R50345_08655.
3-Phosphonooxypyruvate <=> 3-Phospho-D-glycerate. 3-Phospho-D-glycerate + NAD+ <=> 3-Phosphonooxypyruvate + NADH + H+ (R01513, EC 1.1.1.95). Catalysed by D-3-phosphoglycerate dehydrogenase / 2-oxoglutarate reductase: R50345_20930.
O-Phospho-L-serine => L-Cysteine. O-Phospho-L-serine + Hydrogen sulfide <=> L-Cysteine + Orthophosphate (R07274, EC 2.5.1.47). Catalysed by cysteine synthase: R50345_14435, R50345_00395, R50345_11845.
L-Methionine S-oxide => L-Methionine. L-Methionine + Thioredoxin disulfide + H2O <=> L-Methionine S-oxide + Thioredoxin (R02025, EC 1.8.4.14). Catalysed by L-methionine (R)-S-oxide reductase: R50345_02835.
(2R)-3-Sulfolactate <=> 3-Sulfopyruvate. (2R)-3-Sulfolactate + NAD+ <=> 3-Sulfopyruvate + NADH + H+ (R07136, EC 1.1.1.37). Catalysed by malate dehydrogenase: R50345_09640.

Modules complete in this genome:
Cysteine biosynthesis, serine => cysteine (M00021)
Methionine biosynthesis, aspartate => homoserine => methionine (M00017)
